Nucleotide metabolism - Geobacillus sp. Y412MC61
KEGG pathway gyc01232
Organism: Geobacillus sp. Y412MC61 (Prokaryotes > Bacteria > Bacilli > Geobacillus)
Projected from a reference pathway through KEGG orthologs, so not all of it need apply to this organism.
Class: Pathway map

## Deoxyribonucleotide biosynthesis, ADP/GDP/CDP/UDP => dATP/dGTP/dCTP/dUTP (module M00053, complete in this genome)
1) ADP => dADP. dADP + Thioredoxin disulfide + H2O <=> Thioredoxin + ADP (R02017, EC 1.17.4.1). Catalysed by ribonucleoside-diphosphate reductase alpha chain: GYMC61_1699; ribonucleoside-diphosphate reductase beta chain: GYMC61_0745, GYMC61_1700.
2) dADP <=> dATP. ATP + dADP <=> ADP + dATP (R01137, EC 2.7.4.6). Catalysed by nucleoside-diphosphate kinase: GYMC61_0471.
3) New starting compound: GDP => dGDP. dGDP + Thioredoxin disulfide + H2O <=> GDP + Thioredoxin (R02019, EC 1.17.4.1). Catalysed by ribonucleoside-diphosphate reductase alpha chain: GYMC61_1699; ribonucleoside-diphosphate reductase beta chain: GYMC61_0745, GYMC61_1700.
4) dGDP <=> dGTP. ATP + dGDP <=> ADP + dGTP (R01857, EC 2.7.4.6). Catalysed by nucleoside-diphosphate kinase: GYMC61_0471.
5) New starting compound: CDP => dCDP. dCDP + Thioredoxin disulfide + H2O <=> Thioredoxin + CDP (R02024, EC 1.17.4.1). Catalysed by ribonucleoside-diphosphate reductase alpha chain: GYMC61_1699; ribonucleoside-diphosphate reductase beta chain: GYMC61_0745, GYMC61_1700.
6) dCDP <=> dCTP. ATP + dCDP <=> ADP + dCTP (R02326, EC 2.7.4.6). Catalysed by nucleoside-diphosphate kinase: GYMC61_0471.
7) New starting compound: UDP <=> dUDP. dUDP + Thioredoxin disulfide + H2O <=> Thioredoxin + UDP (R02018, EC 1.17.4.1). Catalysed by ribonucleoside-diphosphate reductase alpha chain: GYMC61_1699; ribonucleoside-diphosphate reductase beta chain: GYMC61_0745, GYMC61_1700.
8) dUDP <=> dUTP. ATP + dUDP <=> ADP + dUTP (R02331, EC 2.7.4.6). Catalysed by nucleoside-diphosphate kinase: GYMC61_0471.

## Guanine ribonucleotide biosynthesis, IMP => GDP,GTP (module M00050, complete in this genome)
1) IMP => Xanthosine 5'-phosphate. IMP + NAD+ + H2O <=> Xanthosine 5'-phosphate + NADH + H+ (R01130, EC 1.1.1.205). Catalysed by IMP dehydrogenase: GYMC61_0009.
2) Xanthosine 5'-phosphate => GMP. ATP + Xanthosine 5'-phosphate + Ammonia <=> AMP + Diphosphate + GMP (R01230, EC 6.3.5.2). Catalysed by GMP synthase (glutamine-hydrolysing): GYMC61_1116. Alternatively: ATP + Xanthosine 5'-phosphate + L-Glutamine + H2O <=> AMP + Diphosphate + GMP + L-Glutamate (R01231, EC 6.3.5.2). Catalysed by GMP synthase (glutamine-hydrolysing): GYMC61_1116.
3) GMP <=> GDP. ATP + GMP <=> ADP + GDP (R00332, EC 2.7.4.8). Catalysed by guanylate kinase: GYMC61_1948.
4) GDP <=> GTP. ATP + GDP <=> ADP + GTP (R00330, EC 2.7.4.6). Catalysed by nucleoside-diphosphate kinase: GYMC61_0471.

## Pyrimidine ribonucleotide biosynthesis, UMP => UDP/UTP,CDP/CTP (module M00052, complete in this genome)
1) UMP <=> UDP. ATP + UMP <=> ADP + UDP (R00158, EC 2.7.4.22). Catalysed by uridylate kinase: GYMC61_2035.
2) UDP <=> UTP. ATP + UDP <=> ADP + UTP (R00156, EC 2.7.4.6). Catalysed by nucleoside-diphosphate kinase: GYMC61_0471.
3) UTP => CTP. ATP + UTP + Ammonia <=> ADP + Orthophosphate + CTP (R00571, EC 6.3.4.2). Catalysed by CTP synthase: GYMC61_3446. Alternatively: ATP + UTP + L-Glutamine + H2O <=> ADP + Orthophosphate + CTP + L-Glutamate (R00573, EC 6.3.4.2). Catalysed by CTP synthase: GYMC61_3446.
4) CTP <=> CDP. ATP + CDP <=> ADP + CTP (R00570, EC 2.7.4.6). Catalysed by nucleoside-diphosphate kinase: GYMC61_0471.

## Adenine ribonucleotide biosynthesis, IMP => ADP,ATP (module M00049, complete in this genome)
1) IMP => N6-(1,2-Dicarboxyethyl)-AMP. GTP + IMP + L-Aspartate <=> GDP + Orthophosphate + N6-(1,2-Dicarboxyethyl)-AMP (R01135, EC 6.3.4.4). Catalysed by adenylosuccinate synthase: GYMC61_3539.
2) N6-(1,2-Dicarboxyethyl)-AMP => AMP. N6-(1,2-Dicarboxyethyl)-AMP <=> Fumarate + AMP (R01083, EC 4.3.2.2). Catalysed by adenylosuccinate lyase: GYMC61_1131.
3) AMP <=> ADP. ATP + AMP <=> 2 ADP (R00127, EC 2.7.4.3). Catalysed by adenylate kinase: GYMC61_0128.
4) ADP <=> ATP. ATP + NDP <=> ADP + Nucleoside triphosphate (R00331, EC 2.7.4.6). Catalysed by nucleoside-diphosphate kinase: GYMC61_0471.

## Pyrimidine deoxyribonucleotide biosynthesis, UDP => dTTP (module M00938, partly present)
1) UDP <=> dUDP. Reaction R02018 (GYMC61_1699, GYMC61_0745, GYMC61_1700), as in step 7 of module M00053.
2) dUDP <=> dUTP. Reaction R02331 (GYMC61_0471), as in step 8 of module M00053.
3) dUTP => dUMP. Reaction R02100. No gene is listed for this step.
4) dUMP => dTMP. dUMP + 5,10-Methylenetetrahydrofolate <=> Dihydrofolate + dTMP (R02101, EC 2.1.1.45). Catalysed by thymidylate synthase: GYMC61_2589.
5) dTMP => dTDP. ATP + dTMP <=> ADP + dTDP (R02094, EC 2.7.4.9). Catalysed by dTMP kinase: GYMC61_0024.
6) dTDP <=> dTTP. ATP + dTDP <=> ADP + dTTP (R02093, EC 2.7.4.6). Catalysed by nucleoside-diphosphate kinase: GYMC61_0471.

## Further reactions
* Adenosine => Inosine. Adenosine + H2O <=> Inosine + Ammonia (R01560, EC 3.5.4.4). Catalysed by purine-nucleoside/S-methyl-5'-thioadenosine phosphorylase / adenosine deaminase: GYMC61_1903.
* Inosine <=> Hypoxanthine. Inosine + Orthophosphate <=> Hypoxanthine + alpha-D-Ribose 1-phosphate (R01863, EC 2.4.2.1). Catalysed by purine-nucleoside phosphorylase: GYMC61_0369; purine-nucleoside phosphorylase: GYMC61_2420; purine-nucleoside/S-methyl-5'-thioadenosine phosphorylase / adenosine deaminase: GYMC61_1903.
* Guanosine <=> Guanine. Guanosine + Orthophosphate <=> Guanine + alpha-D-Ribose 1-phosphate (R02147, EC 2.4.2.1). Catalysed by purine-nucleoside phosphorylase: GYMC61_0369; purine-nucleoside phosphorylase: GYMC61_2420; purine-nucleoside/S-methyl-5'-thioadenosine phosphorylase / adenosine deaminase: GYMC61_1903.
* Adenine <=> AMP. AMP + Diphosphate <=> Adenine + 5-Phospho-alpha-D-ribose 1-diphosphate (R00190, EC 2.4.2.7). Catalysed by adenine phosphoribosyltransferase: GYMC61_0938.
* Adenine => Hypoxanthine. Adenine + H2O <=> Hypoxanthine + Ammonia (R01244, EC 3.5.4.2). Catalysed by adenine deaminase: GYMC61_1142, GYMC61_2826, GYMC61_2923.
* Hypoxanthine => IMP. IMP + Diphosphate <=> Hypoxanthine + 5-Phospho-alpha-D-ribose 1-diphosphate (R01132, EC 2.4.2.8). Catalysed by hypoxanthine phosphoribosyltransferase: GYMC61_0061.
* Deoxyguanosine <=> Guanine. Deoxyguanosine + Orthophosphate <=> Guanine + 2-Deoxy-D-ribose 1-phosphate (R01969, EC 2.4.2.1). Catalysed by purine-nucleoside phosphorylase: GYMC61_0369; purine-nucleoside phosphorylase: GYMC61_2420.
* Guanine => GMP. GMP + Diphosphate <=> Guanine + 5-Phospho-alpha-D-ribose 1-diphosphate (R01229, EC 2.4.2.22, 2.4.2.8). Catalysed by hypoxanthine phosphoribosyltransferase: GYMC61_0061; xanthine phosphoribosyltransferase: GYMC61_2387.
* dGMP <=> dGDP. ATP + dGMP <=> ADP + dGDP (R02090, EC 2.7.4.8). Catalysed by guanylate kinase: GYMC61_1948.
* Uracil => UMP. UMP + Diphosphate <=> Uracil + 5-Phospho-alpha-D-ribose 1-diphosphate (R00966, EC 2.4.2.9). Catalysed by uracil phosphoribosyltransferase: GYMC61_3424; pyrimidine operon attenuation protein / uracil phosphoribosyltransferase: GYMC61_1912.
* Uridine => UMP. ATP + Uridine <=> ADP + UMP (R00964, EC 2.7.1.48). Catalysed by uridine kinase: GYMC61_0970.
* Uridine => UMP. GTP + Uridine <=> GDP + UMP (R00968, EC 2.7.1.48). Catalysed by uridine kinase: GYMC61_0970.
* Uridine <=> Uracil. Uridine + Orthophosphate <=> Uracil + alpha-D-Ribose 1-phosphate (R01876, EC 2.4.2.2). Catalysed by pyrimidine-nucleoside phosphorylase: GYMC61_0370.
* Cytidine => CMP. ATP + Cytidine <=> ADP + CMP (R00513, EC 2.7.1.48). Catalysed by uridine kinase: GYMC61_0970.
* CMP <=> CDP. ATP + CMP <=> ADP + CDP (R00512, EC 2.7.4.25). Catalysed by CMP/dCMP kinase: GYMC61_0453.
* Cytidine => CMP. GTP + Cytidine <=> GDP + CMP (R00517, EC 2.7.1.48). Catalysed by uridine kinase: GYMC61_0970.
* Cytidine => Uridine. Cytidine + H2O <=> Uridine + Ammonia (R01878, EC 3.5.4.5). Catalysed by cytidine deaminase: GYMC61_1028.
* Cytidine <=> Cytosine. Cytidine + Orthophosphate <=> Cytosine + alpha-D-Ribose 1-phosphate (R02296, EC 2.4.2.2). Catalysed by pyrimidine-nucleoside phosphorylase: GYMC61_0370.
* dCMP => dUMP. dCMP + H2O <=> dUMP + Ammonia (R01663, EC 3.5.4.12). Catalysed by dCMP deaminase: GYMC61_1001.
* dUMP => dUDP. ATP + dUMP <=> ADP + dUDP (R02098, EC 2.7.4.9). Catalysed by dTMP kinase: GYMC61_0024.
* Deoxyuridine => dUMP. ATP + Deoxyuridine <=> ADP + dUMP (R02099, EC 2.7.1.21). Catalysed by thymidine kinase: GYMC61_3437.
* dCMP <=> dCDP. ATP + dCMP <=> ADP + dCDP (R01665, EC 2.7.4.25). Catalysed by CMP/dCMP kinase: GYMC61_0453.
* Deoxycytidine => Deoxyuridine. Deoxycytidine + H2O <=> Deoxyuridine + Ammonia (R02485, EC 3.5.4.5). Catalysed by cytidine deaminase: GYMC61_1028.
* Thymidine => dTMP. ATP + Thymidine <=> ADP + dTMP (R01567, EC 2.7.1.21). Catalysed by thymidine kinase: GYMC61_3437.
* Thymidine <=> Thymine. Thymidine + Orthophosphate <=> Thymine + 2-Deoxy-D-ribose 1-phosphate (R01570, EC 2.4.2.2). Catalysed by pyrimidine-nucleoside phosphorylase: GYMC61_0370.
* dTTP => dTMP. dTTP + H2O <=> dTMP + Diphosphate (R11323, EC 3.6.1.-). Catalysed by nucleoside triphosphate pyrophosphatase: GYMC61_0898.
* Adenosine <=> Adenine. Adenosine + Orthophosphate <=> Adenine + alpha-D-Ribose 1-phosphate (R01561, EC 2.4.2.1). Catalysed by purine-nucleoside phosphorylase: GYMC61_0369; purine-nucleoside phosphorylase: GYMC61_2420; purine-nucleoside/S-methyl-5'-thioadenosine phosphorylase / adenosine deaminase: GYMC61_1903.
* Xanthine => Xanthosine 5'-phosphate. Xanthosine 5'-phosphate + Diphosphate <=> Xanthine + 5-Phospho-alpha-D-ribose 1-diphosphate (R02142, EC 2.4.2.22, 2.4.2.8). Catalysed by hypoxanthine phosphoribosyltransferase: GYMC61_0061; xanthine phosphoribosyltransferase: GYMC61_2387.
* Xanthosine <=> Xanthine. Xanthosine + Orthophosphate <=> Xanthine + alpha-D-Ribose 1-phosphate (R02297, EC 2.4.2.1). Catalysed by purine-nucleoside phosphorylase: GYMC61_0369; purine-nucleoside phosphorylase: GYMC61_2420.
* UTP => UMP. UTP + H2O <=> UMP + Diphosphate (R00662, EC 3.6.1.-). Catalysed by nucleoside triphosphate pyrophosphatase: GYMC61_0898.
* CTP => CMP. CTP + H2O <=> CMP + Diphosphate (R00515, EC 3.6.1.-). Catalysed by nucleoside triphosphate pyrophosphatase: GYMC61_0898.
* XTP => Xanthosine 5'-phosphate. XTP + H2O <=> Xanthosine 5'-phosphate + Diphosphate (R02720, EC 3.6.1.66). Catalysed by XTP/dITP diphosphohydrolase: GYMC61_0851.
* dIDP <=> dITP. ATP + dIDP <=> ADP + dITP (R03530, EC 2.7.4.6). Catalysed by nucleoside-diphosphate kinase: GYMC61_0471.
* dITP => 2'-Deoxyinosine 5'-phosphate. dITP + H2O <=> 2'-Deoxyinosine 5'-phosphate + Diphosphate (R03531, EC 3.6.1.66). Catalysed by XTP/dITP diphosphohydrolase: GYMC61_0851.
* Deoxyinosine <=> Hypoxanthine. Deoxyinosine + Orthophosphate <=> Hypoxanthine + 2-Deoxy-D-ribose 1-phosphate (R02748, EC 2.4.2.1). Catalysed by purine-nucleoside phosphorylase: GYMC61_0369; purine-nucleoside phosphorylase: GYMC61_2420.
* XTP => XDP. XTP + H2O <=> XDP + Orthophosphate (R12589, EC 3.6.1.73). Catalysed by inosine/xanthosine triphosphatase: GYMC61_0688.
* ITP => IDP. ITP + H2O <=> IDP + Orthophosphate (R00719, EC 3.6.1.73). Catalysed by inosine/xanthosine triphosphatase: GYMC61_0688.
* IDP <=> ITP. ATP + IDP <=> ADP + ITP (R00722, EC 2.7.4.6). Catalysed by nucleoside-diphosphate kinase: GYMC61_0471.
* dAMP <=> dADP. ATP + dAMP <=> ADP + dADP (R01547, EC 2.7.4.3). Catalysed by adenylate kinase: GYMC61_0128.
* Deoxyadenosine <=> Adenine. Deoxyadenosine + Orthophosphate <=> Adenine + 2-Deoxy-D-ribose 1-phosphate (R02557, EC 2.4.2.1). Catalysed by purine-nucleoside phosphorylase: GYMC61_0369; purine-nucleoside phosphorylase: GYMC61_2420.

## Modules complete in this genome
* Adenine ribonucleotide biosynthesis, IMP => ADP,ATP (M00049)
* Guanine ribonucleotide biosynthesis, IMP => GDP,GTP (M00050)
* Pyrimidine ribonucleotide biosynthesis, UMP => UDP/UTP,CDP/CTP (M00052)
* Deoxyribonucleotide biosynthesis, ADP/GDP/CDP/UDP => dATP/dGTP/dCTP/dUTP (M00053)
